Fructose and mannose metabolism - Anabaena sp. YBS01
KEGG pathway ann00051
Organism: Anabaena sp. YBS01 (Prokaryotes > Bacteria > Cyanobacteriota > Anabaena)
Derived from the reference map by orthology, which does not show that the pathway is active here.
Only part of this genome's gene assignments is listed here.
Class: Metabolism > Carbohydrate metabolism

Reactions:
* D-Mannose 1-phosphate => GDP-mannose. GTP + D-Mannose 1-phosphate <=> Diphosphate + GDP-mannose (R00885, EC 2.7.7.13). Catalysed by mannose-1-phosphate guanylyltransferase: EH233_11360.
* D-Fructose 1,6-bisphosphate => D-Fructose 6-phosphate. D-Fructose 1,6-bisphosphate + H2O <=> D-Fructose 6-phosphate + Orthophosphate (R00762, EC 3.1.3.11). Catalysed by fructose-1,6-bisphosphatase I: EH233_08645; fructose-1,6-bisphosphatase II / sedoheptulose-1,7-bisphosphatase: glpX (EH233_25020).
* D-Fructose 1,6-bisphosphate <=> D-Glyceraldehyde 3-phosphate. D-Fructose 1,6-bisphosphate <=> Glycerone phosphate + D-Glyceraldehyde 3-phosphate (R01068, EC 4.1.2.13). Catalysed by fructose-bisphosphate aldolase, class II: fba (EH233_25640); fructose-bisphosphate aldolase, class I: EH233_16300.
* D-Glyceraldehyde 3-phosphate <=> Glycerone phosphate (R01015, EC 5.3.1.1). Catalysed by triosephosphate isomerase (TIM): EH233_24390.
* D-Fructose 1-phosphate <=> Glycerone phosphate + D-Glyceraldehyde (R02568, EC 4.1.2.13). Catalysed by fructose-bisphosphate aldolase, class II: fba; fructose-bisphosphate aldolase, class I: EH233_16300.

Modules complete in this genome:
* GDP-Man biosynthesis, Fru-6P => GDP-Man (M01000)
